Pathway: Biosynthesis of various other secondary metabolites - Enterobacter cloacae subsp. cloacae ATCC 13047
KEGG pathway enc00997
Organism: Enterobacter cloacae subsp. cloacae ATCC 13047 (Prokaryotes > Bacteria > Enterobacteria > Enterobacter)
Projected from a reference pathway through KEGG orthologs, so not all of it need apply to this organism.
Class: Metabolism > Biosynthesis of other secondary metabolites

Reactions:
L-Lysine => N6-Hydroxy-L-lysine. L-Lysine + Oxygen + NADPH + H+ <=> N6-Hydroxy-L-lysine + NADP+ + H2O (R00448, EC 1.14.13.59). Catalysed by lysine N6-hydroxylase: iucD (ECL_03319).
N6-Hydroxy-L-lysine => N6-Acetyl-N6-hydroxy-L-lysine. Acetyl-CoA + N6-Hydroxy-L-lysine <=> CoA + N6-Acetyl-N6-hydroxy-L-lysine (R03168, EC 2.3.1.102). Catalysed by acetyl CoA:N6-hydroxylysine acetyl transferase: iucB (ECL_03317).
N6-Acetyl-N6-hydroxy-L-lysine => N2-Citryl-N6-acetyl-N6-hydroxy-L-lysine. Citrate + N6-Acetyl-N6-hydroxy-L-lysine + ATP <=> N2-Citryl-N6-acetyl-N6-hydroxy-L-lysine + AMP + Diphosphate (R10090, EC 6.3.2.38). Catalysed by N2-citryl-N6-acetyl-N6-hydroxylysine synthase: iucA (ECL_03316).
N2-Citryl-N6-acetyl-N6-hydroxy-L-lysine => Aerobactin. N2-Citryl-N6-acetyl-N6-hydroxy-L-lysine + N6-Acetyl-N6-hydroxy-L-lysine + ATP <=> Aerobactin + AMP + Diphosphate (R10091, EC 6.3.2.39). Catalysed by aerobactin synthase: iucC (ECL_03318).
